One subsystem of bin_169 (David-Lee86/min-com-choc), a genome-scale metabolic model of an organism or community that the file does not name: 6 reactions and 4 genes.

1. ATP:pyridoxal 5'-phosphotransferase
   ATP + pyridoxine → H+ + ADP + pyridoxine 5'-phosphate  (cytosol)
   Genes: bin_169_contig8_26605_27465_-

2. Pyridoxine 5-phosphate:oxygen oxidoreductase (deaminating)
   dioxygen + pyridoxine 5'-phosphate → hydrogen peroxide + pyridoxal 5'-phosphate  (cytosol)
   Genes: (bin_169_contig8_28933_29580_-) or (bin_169_contig15_40654_41190_+)

3. ATP:pyridoxal 5'-phosphotransferase
   ATP + pyridoxamine → H+ + ADP + pyridoxamine 5'-phosphate  (cytosol)
   Genes: bin_169_contig8_26605_27465_-

4. Pyridoxamine-5'-phosphate:oxygen oxidoreductase (deaminating)
   dioxygen + H2O + pyridoxamine 5'-phosphate → ammonium + hydrogen peroxide + pyridoxal 5'-phosphate  (cytosol)
   Genes: (bin_169_contig8_28933_29580_-) or (bin_169_contig15_40654_41190_+)

5. Pyridoxine:NADP+ 4-oxidoreductase
   NADP+ + pyridoxine ⇌ H+ + NADPH + pyridoxal  (cytosol)
   Genes: bin_169_contig43_60046_60903_-

6. ATP:pyridoxal 5'-phosphotransferase
   pyridoxal + ATP → pyridoxal 5'-phosphate + H+ + ADP  (cytosol)
   Genes: bin_169_contig8_26605_27465_-

Subsystem: pyridoxal 5'-phosphate salvage I